Pathway: Carbon metabolism - Proteus terrae subsp. cibarius
KEGG pathway pcib01200
Organism: Proteus terrae subsp. cibarius (Prokaryotes > Bacteria > Enterobacteria > Proteus)
The steps and any description are KEGG's general ones. This genome's genes are matched to them by orthology.
Class: Pathway map

[Pentose phosphate pathway (Pentose phosphate cycle) (module M00004, complete in this genome)]
(1) beta-D-Glucose 6-phosphate => D-Glucono-1,5-lactone 6-phosphate. beta-D-Glucose 6-phosphate + NADP+ <=> D-Glucono-1,5-lactone 6-phosphate + NADPH + H+ (R02736, EC 1.1.1.363, 1.1.1.49). Catalysed by glucose-6-phosphate 1-dehydrogenase: zwf (F9282_10020). Alternatively: beta-D-Glucose 6-phosphate + NAD+ <=> D-Glucono-1,5-lactone 6-phosphate + NADH + H+ (R10907, EC 1.1.1.363). Catalysed by glucose-6-phosphate 1-dehydrogenase: zwf.
(2) D-Glucono-1,5-lactone 6-phosphate => 6-Phospho-D-gluconate. D-Glucono-1,5-lactone 6-phosphate + H2O <=> 6-Phospho-D-gluconate (R02035, EC 3.1.1.31). Catalysed by 6-phosphogluconolactonase: F9282_05200.
(3) 6-Phospho-D-gluconate => D-Ribulose 5-phosphate. 6-Phospho-D-gluconate + NADP+ <=> D-Ribulose 5-phosphate + CO2 + NADPH + H+ (R01528, EC 1.1.1.44). Catalysed by 6-phosphogluconate dehydrogenase: gndA (F9282_05490). Alternatively: 6-Phospho-D-gluconate + NAD+ <=> D-Ribulose 5-phosphate + CO2 + NADH + H+ (R10221, EC 1.1.1.343). Catalysed by 6-phosphogluconate dehydrogenase: gndA.
(4) D-Ribulose 5-phosphate <=> D-Xylulose 5-phosphate (R01529, EC 5.1.3.1). Catalysed by ribulose-phosphate 3-epimerase: F9282_19265.
(5) From the product of step 3: D-Ribulose 5-phosphate <=> D-Ribose 5-phosphate. D-Ribose 5-phosphate <=> D-Ribulose 5-phosphate (R01056, EC 5.3.1.6). Catalysed by ribose 5-phosphate isomerase A: rpiA (F9282_13665); ribose 5-phosphate isomerase B: F9282_16870.
(6) D-Ribose 5-phosphate + D-Xylulose 5-phosphate <=> Sedoheptulose 7-phosphate + D-Glyceraldehyde 3-phosphate. Sedoheptulose 7-phosphate + D-Glyceraldehyde 3-phosphate <=> D-Ribose 5-phosphate + D-Xylulose 5-phosphate (R01641, EC 2.2.1.1). Catalysed by transketolase: tkt (F9282_03895).
(7) Sedoheptulose 7-phosphate + D-Glyceraldehyde 3-phosphate <=> D-Erythrose 4-phosphate + D-Fructose 6-phosphate (R08575, EC 2.2.1.2). Catalysed by transaldolase: tal (F9282_02855).
(8) D-Erythrose 4-phosphate + D-Xylulose 5-phosphate <=> D-Fructose 6-phosphate + D-Glyceraldehyde 3-phosphate. D-Fructose 6-phosphate + D-Glyceraldehyde 3-phosphate <=> D-Erythrose 4-phosphate + D-Xylulose 5-phosphate (R01067, EC 2.2.1.1). Catalysed by transketolase: tkt.
(9) D-Fructose 6-phosphate <=> alpha-D-Glucose 6-phosphate. alpha-D-Glucose 6-phosphate <=> D-Fructose 6-phosphate (R13199, EC 5.3.1.9). Catalysed by glucose-6-phosphate isomerase: F9282_17910.
(10) alpha-D-Glucose 6-phosphate <=> beta-D-Glucose 6-phosphate (R02739, EC 5.3.1.9). Catalysed by glucose-6-phosphate isomerase: F9282_17910.

[Citrate cycle (TCA cycle, Krebs cycle) (module M00009, complete in this genome)]
(1) Acetyl-CoA + Oxaloacetate <=> Citrate. Citrate + CoA <=> Acetyl-CoA + H2O + Oxaloacetate (R00351, EC 2.3.3.1). Catalysed by citrate synthase: F9282_04990.
(2) Citrate => Isocitrate. Citrate <=> cis-Aconitate + H2O (R01325, EC 4.2.1.3). Catalysed by aconitate hydratase: acnA (F9282_08925); aconitate hydratase 2 / 2-methylisocitrate dehydratase: acnB (F9282_13695). Then: Isocitrate <=> cis-Aconitate + H2O (R01900, EC 4.2.1.3). Catalysed by aconitate hydratase: acnA; aconitate hydratase 2 / 2-methylisocitrate dehydratase: acnB. Alternatively: Citrate <=> Isocitrate (R01324, EC 4.2.1.3). Catalysed by aconitate hydratase: acnA; aconitate hydratase 2 / 2-methylisocitrate dehydratase: acnB.
(3) Isocitrate => 2-Oxoglutarate. Isocitrate + NADP+ <=> Oxalosuccinate + NADPH + H+ (R01899, EC 1.1.1.42). Catalysed by isocitrate dehydrogenase: F9282_07695. Then: Oxalosuccinate <=> 2-Oxoglutarate + CO2 (R00268, EC 1.1.1.42). Catalysed by isocitrate dehydrogenase: F9282_07695. Alternatively: Isocitrate + NADP+ <=> 2-Oxoglutarate + CO2 + NADPH + H+ (R00267, EC 1.1.1.42). Catalysed by isocitrate dehydrogenase: F9282_07695.
(4) 2-Oxoglutarate + Enzyme N6-(lipoyl)lysine => [Dihydrolipoyllysine-residue succinyltransferase] S-succinyldihydrolipoyllysine. 2-Oxoglutarate + Thiamin diphosphate <=> 3-Carboxy-1-hydroxypropyl-ThPP + CO2 (R00621, EC 1.2.4.2). Catalysed by 2-oxoglutarate dehydrogenase E1 component: sucA (F9282_05015). Then: 3-Carboxy-1-hydroxypropyl-ThPP + Enzyme N6-(lipoyl)lysine <=> [Dihydrolipoyllysine-residue succinyltransferase] S-succinyldihydrolipoyllysine + Thiamin diphosphate (R03316, EC 1.2.4.2). Catalysed by 2-oxoglutarate dehydrogenase E1 component: sucA. Alternatively: 2-Oxoglutarate + Enzyme N6-(lipoyl)lysine <=> [Dihydrolipoyllysine-residue succinyltransferase] S-succinyldihydrolipoyllysine + CO2 (R01700, EC 1.2.4.2). Catalysed by 2-oxoglutarate dehydrogenase E1 component: sucA.
(5) [Dihydrolipoyllysine-residue succinyltransferase] S-succinyldihydrolipoyllysine => Succinyl-CoA + Enzyme N6-(dihydrolipoyl)lysine. Succinyl-CoA + Enzyme N6-(dihydrolipoyl)lysine <=> CoA + [Dihydrolipoyllysine-residue succinyltransferase] S-succinyldihydrolipoyllysine (R02570, EC 2.3.1.61). Catalysed by 2-oxoglutarate dehydrogenase E2 component (dihydrolipoamide succinyltransferase): odhB (F9282_05020).
(6) Enzyme N6-(dihydrolipoyl)lysine => Enzyme N6-(lipoyl)lysine. Enzyme N6-(dihydrolipoyl)lysine + NAD+ <=> Enzyme N6-(lipoyl)lysine + NADH + H+ (R07618, EC 1.8.1.4). Catalysed by dihydrolipoyl dehydrogenase: lpdA (F9282_13705).
(7) Succinyl-CoA <=> Succinate. ATP + Succinate + CoA <=> ADP + Orthophosphate + Succinyl-CoA (R00405, EC 6.2.1.5). Catalysed by succinyl-CoA synthetase alpha subunit: sucD (F9282_05030); succinyl-CoA synthetase beta subunit: sucC (F9282_05025).
(8) Succinate <=> Fumarate. Quinone + Succinate <=> Hydroquinone + Fumarate (R02164, EC 1.3.5.1). Catalysed by succinate dehydrogenase flavoprotein subunit: sdhA (F9282_05005); succinate dehydrogenase iron-sulfur subunit: F9282_05010; succinate dehydrogenase cytochrome b subunit: sdhC (F9282_04995); succinate dehydrogenase membrane anchor subunit: sdhD (F9282_05000); succinate dehydrogenase flavoprotein subunit: frdA (F9282_02135); succinate dehydrogenase iron-sulfur subunit: F9282_02130; succinate dehydrogenase subunit C: frdC (F9282_02125); succinate dehydrogenase subunit D: frdD (F9282_02120).
(9) Fumarate <=> (S)-Malate. (S)-Malate <=> Fumarate + H2O (R01082, EC 4.2.1.2). Catalysed by fumarate hydratase, class II: fumC (F9282_09045).
(10) (S)-Malate <=> Oxaloacetate. (S)-Malate + NAD+ <=> Oxaloacetate + NADH + H+ (R00342, EC 1.1.1.37). Catalysed by malate dehydrogenase: mdh (F9282_01360).

[Glycolysis, core module involving three-carbon compounds (module M00002, complete in this genome)]
(1) Glycerone phosphate <=> D-Glyceraldehyde 3-phosphate. D-Glyceraldehyde 3-phosphate <=> Glycerone phosphate (R01015, EC 5.3.1.1). Catalysed by triosephosphate isomerase (TIM): tpiA (F9282_00365).
(2) D-Glyceraldehyde 3-phosphate <=> 3-Phospho-D-glyceroyl phosphate. D-Glyceraldehyde 3-phosphate + Orthophosphate + NAD+ <=> 3-Phospho-D-glyceroyl phosphate + NADH + H+ (R01061, EC 1.2.1.12). Catalysed by glyceraldehyde 3-phosphate dehydrogenase (phosphorylating): gapA (F9282_10750).
(3) 3-Phospho-D-glyceroyl phosphate <=> 3-Phospho-D-glycerate. ATP + 3-Phospho-D-glycerate <=> ADP + 3-Phospho-D-glyceroyl phosphate (R01512, EC 2.7.2.3). Catalysed by phosphoglycerate kinase: F9282_03905.
(4) 3-Phospho-D-glycerate <=> 2-Phospho-D-glycerate. 2-Phospho-D-glycerate <=> 3-Phospho-D-glycerate (R01518, EC 5.4.2.11). Catalysed by 2,3-bisphosphoglycerate-dependent phosphoglycerate mutase: gpmA (F9282_05130); 2,3-bisphosphoglycerate-dependent phosphoglycerate mutase: gpmB (F9282_02810).
(5) 2-Phospho-D-glycerate <=> Phosphoenolpyruvate. 2-Phospho-D-glycerate <=> Phosphoenolpyruvate + H2O (R00658, EC 4.2.1.11). Catalysed by enolase 1/2/3: F9282_03840.
(6) Phosphoenolpyruvate => Pyruvate. ATP + Pyruvate <=> ADP + Phosphoenolpyruvate (R00200, EC 2.7.1.40). Catalysed by pyruvate kinase: pykF (F9282_08505), pyk (F9282_10030), pyk (F9282_15990).

[Glyoxylate cycle (module M00012, complete in this genome)]
(1) Acetyl-CoA + Oxaloacetate <=> Citrate. Reaction R00351 (F9282_04990), as in step 1 of module M00009.
(2) Citrate => cis-Aconitate. Reaction R01325 (acnA, acnB), as in step 2 of module M00009.
(3) cis-Aconitate => Isocitrate. Reaction R01900 (acnA, acnB), as in step 2 of module M00009.
(4) Isocitrate => Glyoxylate. Isocitrate <=> Succinate + Glyoxylate (R00479, EC 4.1.3.1). Catalysed by isocitrate/methylisocitrate lyase: aceA (F9282_17955).
(5) Acetyl-CoA + Glyoxylate <=> (S)-Malate. (S)-Malate + CoA <=> Acetyl-CoA + H2O + Glyoxylate (R00472, EC 2.3.3.9). Catalysed by malate synthase: aceB (F9282_17960).
(6) (S)-Malate <=> Oxaloacetate. Reaction R00342 (mdh), as in step 10 of module M00009.

[Entner-Doudoroff pathway, glucose-6P => glyceraldehyde-3P + pyruvate (module M00008, complete in this genome)]
(1) beta-D-Glucose 6-phosphate => D-Glucono-1,5-lactone 6-phosphate. Reaction R02736 (zwf), as in step 1 of module M00004.
(2) D-Glucono-1,5-lactone 6-phosphate => 6-Phospho-D-gluconate. Reaction R02035 (F9282_05200), as in step 2 of module M00004.
(3) 6-Phospho-D-gluconate => 2-Dehydro-3-deoxy-6-phospho-D-gluconate. 6-Phospho-D-gluconate <=> 2-Dehydro-3-deoxy-6-phospho-D-gluconate + H2O (R02036, EC 4.2.1.12). Catalysed by phosphogluconate dehydratase: F9282_17940.
(4) 2-Dehydro-3-deoxy-6-phospho-D-gluconate <=> D-Glyceraldehyde 3-phosphate + Pyruvate (R05605, EC 4.1.2.14). Catalysed by 2-dehydro-3-deoxyphosphogluconate aldolase / (4S)-4-hydroxy-2-oxoglutarate aldolase: F9282_14200, F9282_17945.

[Glycine cleavage system (module M00621, complete in this genome)]
(1) Glycine + Lipoylprotein <=> [Protein]-S8-aminomethyldihydrolipoyllysine + CO2 (R03425, EC 1.4.4.2). Catalysed by glycine cleavage system P protein (glycine dehydrogenase): gcvP (F9282_13595).
(2) [Protein]-S8-aminomethyldihydrolipoyllysine + Tetrahydrofolate <=> Dihydrolipoylprotein + 5,10-Methylenetetrahydrofolate + Ammonia (R04125, EC 2.1.2.10). Catalysed by glycine cleavage system T protein (aminomethyltransferase): gcvT (F9282_13605).
(3) Dihydrolipoylprotein => Lipoylprotein. Dihydrolipoylprotein + NAD+ <=> Lipoylprotein + NADH + H+ (R03815, EC 1.8.1.4). Catalysed by dihydrolipoyl dehydrogenase: lpdA.
(4) From the substrate of step 2: Glycine + Tetrahydrofolate => Ammonia + 5,10-Methylenetetrahydrofolate. Glycine + Tetrahydrofolate + NAD+ <=> 5,10-Methylenetetrahydrofolate + Ammonia + CO2 + NADH + H+ (R01221, EC 1.4.1.27). Catalysed by glycine cleavage system P protein (glycine dehydrogenase): gcvP; dihydrolipoyl dehydrogenase: lpdA; glycine cleavage system T protein (aminomethyltransferase): gcvT; glycine cleavage system H protein: gcvH (F9282_13600).

[Serine biosynthesis, glycerate-3P => serine (module M00020, complete in this genome)]
(1) 3-Phospho-D-glycerate => 3-Phosphonooxypyruvate. 3-Phospho-D-glycerate + NAD+ <=> 3-Phosphonooxypyruvate + NADH + H+ (R01513, EC 1.1.1.95). Catalysed by D-3-phosphoglycerate dehydrogenase / 2-oxoglutarate reductase: serA (F9282_13660).
(2) 3-Phosphonooxypyruvate => O-Phospho-L-serine. O-Phospho-L-serine + 2-Oxoglutarate <=> 3-Phosphonooxypyruvate + L-Glutamate (R04173, EC 2.6.1.52). Catalysed by phosphoserine aminotransferase: serC (F9282_05795).
(3) O-Phospho-L-serine => L-Serine. O-Phospho-L-serine + H2O <=> L-Serine + Orthophosphate (R00582, EC 3.1.3.3). Catalysed by phosphoserine phosphatase: F9282_16745.

[Cysteine biosynthesis, serine => cysteine (module M00021, complete in this genome)]
(1) L-Serine => O-Acetyl-L-serine. L-Serine + Acetyl-CoA <=> O-Acetyl-L-serine + CoA (R00586, EC 2.3.1.30). Catalysed by serine O-acetyltransferase: cysE (F9282_00260), F9282_00265.
(2) O-Acetyl-L-serine + Hydrogen sulfide => L-Cysteine. O-Acetyl-L-serine + Hydrogen sulfide <=> L-Cysteine + Acetate (R00897, EC 2.5.1.47). Catalysed by cysteine synthase: cysK (F9282_12900).

[Phosphate acetyltransferase-acetate kinase pathway, acetyl-CoA => acetate (module M00579, complete in this genome)]
(1) Acetyl-CoA <=> Acetyl phosphate. Acetyl-CoA + Orthophosphate <=> CoA + Acetyl phosphate (R00230, EC 2.3.1.8). Catalysed by phosphate acetyltransferase: F9282_12540; putative phosphotransacetylase: F9282_17395.
(2) Acetyl phosphate <=> Acetate. ATP + Acetate <=> ADP + Acetyl phosphate (R00315, EC 2.7.2.1). Catalysed by acetate kinase: F9282_12535.

[Reductive pentose phosphate cycle (Calvin cycle) (module M00165, partly present)]
(1) CO2 + D-Ribulose 1,5-bisphosphate => 3-Phospho-D-glycerate. Reaction R00024. No gene is listed for this step.
(2) 3-Phospho-D-glycerate <=> 3-Phospho-D-glyceroyl phosphate. Reaction R01512 (F9282_03905), as in step 3 of module M00002.
(3) 3-Phospho-D-glyceroyl phosphate <=> D-Glyceraldehyde 3-phosphate. Reaction R01061 (gapA), as in step 2 of module M00002.
(4) D-Glyceraldehyde 3-phosphate <=> Glycerone phosphate. Reaction R01015 (tpiA), as in step 1 of module M00002.
(5) D-Glyceraldehyde 3-phosphate + Glycerone phosphate <=> D-Fructose 1,6-bisphosphate. D-Fructose 1,6-bisphosphate <=> Glycerone phosphate + D-Glyceraldehyde 3-phosphate (R01068, EC 4.1.2.13). Catalysed by fructose-bisphosphate aldolase, class II: fbaA (F9282_03910); fructose-bisphosphate aldolase, class I: fbaB (F9282_11490).
(6) D-Fructose 1,6-bisphosphate => D-Fructose 6-phosphate. D-Fructose 1,6-bisphosphate + H2O <=> D-Fructose 6-phosphate + Orthophosphate (R00762, EC 3.1.3.11). Catalysed by fructose-1,6-bisphosphatase II: glpX (F9282_10915); fructose-1,6-bisphosphatase I: F9282_01345.
(7) D-Fructose 6-phosphate + D-Glyceraldehyde 3-phosphate <=> D-Erythrose 4-phosphate + D-Xylulose 5-phosphate. Reaction R01067 (tkt), as in step 8 of module M00004.
(8) D-Erythrose 4-phosphate + Glycerone phosphate => Sedoheptulose 1,7-bisphosphate. Sedoheptulose 1,7-bisphosphate <=> Glycerone phosphate + D-Erythrose 4-phosphate (R01829, EC 4.1.2.13). Catalysed by fructose-bisphosphate aldolase, class II: fbaA; fructose-bisphosphate aldolase, class I: fbaB.
(9) From the product of step 7: D-Erythrose 4-phosphate + D-Fructose 6-phosphate <=> Sedoheptulose 7-phosphate + D-Glyceraldehyde 3-phosphate. Reaction R08575 (tal), as in step 7 of module M00004.
(10) From the product of step 8: Sedoheptulose 1,7-bisphosphate => Sedoheptulose 7-phosphate. Reaction R01845. No gene is listed for this step.
(11) Sedoheptulose 7-phosphate + D-Glyceraldehyde 3-phosphate <=> D-Ribose 5-phosphate + D-Xylulose 5-phosphate. Reaction R01641 (tkt), as in step 6 of module M00004.
(12) D-Ribose 5-phosphate <=> D-Ribulose 5-phosphate. Reaction R01056 (rpiA, F9282_16870), as in step 5 of module M00004.
(13) From the product of step 11: D-Xylulose 5-phosphate <=> D-Ribulose 5-phosphate. Reaction R01529 (F9282_19265), as in step 4 of module M00004.
(14) D-Ribulose 5-phosphate => D-Ribulose 1,5-bisphosphate. Reaction R01523. No gene is listed for this step.

[C4-dicarboxylic acid cycle, phosphoenolpyruvate carboxykinase type (module M00170, partly present)]
(1) Phosphoenolpyruvate => Oxaloacetate. Orthophosphate + Oxaloacetate <=> H2O + Phosphoenolpyruvate + CO2 (R00345, EC 4.1.1.31). Catalysed by phosphoenolpyruvate carboxylase: F9282_00460.
(2) Oxaloacetate <=> L-Aspartate. Reaction R00355. No gene is listed for this step.
(3) L-Aspartate <=> Oxaloacetate. Reaction R00355. No gene is listed for this step.
(4) Oxaloacetate => Phosphoenolpyruvate. ATP + Oxaloacetate <=> ADP + Phosphoenolpyruvate + CO2 (R00341, EC 4.1.1.49). Catalysed by phosphoenolpyruvate carboxykinase (ATP): pckA (F9282_19195).

[Further reactions]
  Acetyl-CoA => Malonyl-CoA. ATP + Acetyl-CoA + HCO3- <=> ADP + Orthophosphate + Malonyl-CoA (R00742, EC 6.4.1.2). Catalysed by acetyl-CoA carboxylase, biotin carboxylase subunit: accC (F9282_02380); acetyl-CoA carboxylase carboxyl transferase subunit alpha: accA (F9282_09370), accA (F9282_15230); acetyl-CoA carboxylase carboxyl transferase subunit beta: accD (F9282_12615); acetyl-CoA carboxylase biotin carboxyl carrier protein: accB (F9282_02385); acetyl-CoA/propionyl-CoA/long-chain acyl-CoA carboxylase, biotin carboxylase, biotin carboxyl carrier protein: F9282_01995.
  3-Hydroxypropionyl-CoA => Propenoyl-CoA. 3-Hydroxypropionyl-CoA <=> Propenoyl-CoA + H2O (R03045, EC 4.2.1.17). Catalysed by 3-hydroxyacyl-CoA dehydrogenase / enoyl-CoA hydratase / 3-hydroxybutyryl-CoA epimerase: fadJ (F9282_12705); 3-hydroxyacyl-CoA dehydrogenase / enoyl-CoA hydratase / 3-hydroxybutyryl-CoA epimerase / enoyl-CoA isomerase: fadB (F9282_01925).
  Propanoyl-CoA => (S)-Methylmalonyl-CoA. ATP + Propanoyl-CoA + HCO3- <=> ADP + Orthophosphate + (S)-Methylmalonyl-CoA (R01859, EC 6.4.1.3). Catalysed by acetyl-CoA/propionyl-CoA/long-chain acyl-CoA carboxylase, biotin carboxylase, biotin carboxyl carrier protein: F9282_01995.
  Crotonoyl-CoA <=> (S)-3-Hydroxybutanoyl-CoA. (S)-3-Hydroxybutanoyl-CoA <=> Crotonoyl-CoA + H2O (R03026, EC 4.2.1.17). Catalysed by 3-hydroxyacyl-CoA dehydrogenase / enoyl-CoA hydratase / 3-hydroxybutyryl-CoA epimerase: fadJ; 3-hydroxyacyl-CoA dehydrogenase / enoyl-CoA hydratase / 3-hydroxybutyryl-CoA epimerase / enoyl-CoA isomerase: fadB.
  (S)-3-Hydroxybutanoyl-CoA <=> Acetoacetyl-CoA. (S)-3-Hydroxybutanoyl-CoA + NAD+ <=> Acetoacetyl-CoA + NADH + H+ (R01975, EC 1.1.1.35). Catalysed by 3-hydroxyacyl-CoA dehydrogenase / enoyl-CoA hydratase / 3-hydroxybutyryl-CoA epimerase: fadJ; 3-hydroxyacyl-CoA dehydrogenase / enoyl-CoA hydratase / 3-hydroxybutyryl-CoA epimerase / enoyl-CoA isomerase: fadB.
  Pyruvate => Phosphoenolpyruvate. ATP + Pyruvate + H2O <=> AMP + Phosphoenolpyruvate + Orthophosphate (R00199, EC 2.7.9.2). Catalysed by pyruvate, water dikinase: ppsA (F9282_08435).
  D-Fructose 6-phosphate => D-Fructose 1,6-bisphosphate. ATP + D-Fructose 6-phosphate <=> ADP + D-Fructose 1,6-bisphosphate (R00756, EC 2.7.1.11). Catalysed by 6-phosphofructokinase 1: pfkA (F9282_00355).
  Hydrogen peroxide => Oxygen. 2 Hydrogen peroxide <=> Oxygen + 2 H2O (R00009, EC 1.11.1.6). Catalysed by catalase: F9282_12380.
  Glycine => L-Serine. 5,10-Methylenetetrahydrofolate + Glycine + H2O <=> Tetrahydrofolate + L-Serine (R00945, EC 2.1.2.1). Catalysed by glycine hydroxymethyltransferase: F9282_13100.
  (S)-Malate <=> Pyruvate. (S)-Malate + NAD+ <=> Pyruvate + CO2 + NADH + H+ (R00214, EC 1.1.1.38). Catalysed by malate dehydrogenase (oxaloacetate-decarboxylating): F9282_05430.
  Acetate => Acetyl-CoA. ATP + Acetate + CoA <=> AMP + Diphosphate + Acetyl-CoA (R00235, EC 6.2.1.1). Catalysed by acetyl-CoA synthetase: acs (F9282_19290).
  CO2 => Formate. CO2 + Hydrogen <=> Formate (R12754, EC 1.17.98.5). Catalysed by formate dehydrogenase (hydrogenase) / hydrogen-dependent carbon dioxide reductase: F9282_02070, F9282_19090.
  Formate + Tetrahydrofolate => 10-Formyltetrahydrofolate. Tetrahydrofolate + Formate + ATP <=> ADP + Orthophosphate + 10-Formyltetrahydrofolate (R00943, EC 6.3.4.3). Catalysed by formate--tetrahydrofolate ligase: F9282_05585.
  10-Formyltetrahydrofolate => 5,10-Methenyltetrahydrofolate. 5,10-Methenyltetrahydrofolate + H2O <=> 10-Formyltetrahydrofolate + H+ (R01655, EC 3.5.4.9). Catalysed by methylenetetrahydrofolate dehydrogenase (NADP+) / methenyltetrahydrofolate cyclohydrolase: folD (F9282_14645).
  5,10-Methenyltetrahydrofolate => 5,10-Methylenetetrahydrofolate. 5,10-Methylenetetrahydrofolate + NADP+ <=> 5,10-Methenyltetrahydrofolate + NADPH (R01220, EC 1.5.1.5). Catalysed by methylenetetrahydrofolate dehydrogenase (NADP+) / methenyltetrahydrofolate cyclohydrolase: folD.
  5,10-Methylenetetrahydrofolate => 5-Methyltetrahydrofolate. 5-Methyltetrahydrofolate + NAD+ <=> 5,10-Methylenetetrahydrofolate + NADH + H+ (R07168, EC 1.5.1.54). Catalysed by methylenetetrahydrofolate reductase (NADH): metF (F9282_18745).
  2-Dehydro-3-deoxy-D-gluconate => 2-Dehydro-3-deoxy-6-phospho-D-gluconate. ATP + 2-Dehydro-3-deoxy-D-gluconate <=> ADP + 2-Dehydro-3-deoxy-6-phospho-D-gluconate (R01541, EC 2.7.1.45). Catalysed by 2-dehydro-3-deoxygluconokinase: F9282_14195.
  (S)-Malate <=> Pyruvate + CO2. (S)-Malate + NADP+ <=> Pyruvate + CO2 + NADPH + H+ (R00216, EC 1.1.1.40). Catalysed by malate dehydrogenase (oxaloacetate-decarboxylating)(NADP+): F9282_11275.
  D-Ribose 5-phosphate <=> 5-Phospho-alpha-D-ribose 1-diphosphate. ATP + D-Ribose 5-phosphate <=> AMP + 5-Phospho-alpha-D-ribose 1-diphosphate (R01049, EC 2.7.6.1). Catalysed by ribose-phosphate pyrophosphokinase: F9282_10240.
  (Z)-But-2-ene-1,2,3-tricarboxylate <=> (2S,3R)-3-Hydroxybutane-1,2,3-tricarboxylate. (2S,3R)-3-Hydroxybutane-1,2,3-tricarboxylate <=> (Z)-But-2-ene-1,2,3-tricarboxylate + H2O (R04425, EC 4.2.1.99). Catalysed by aconitate hydratase 2 / 2-methylisocitrate dehydratase: acnB; aconitate hydratase A / 2-methylisocitrate dehydratase: acnA.
  Pyruvate => Acetyl-CoA. Pyruvate + CoA + NAD+ <=> Acetyl-CoA + CO2 + NADH + H+ (R00209, EC 1.2.1.104). Catalysed by pyruvate dehydrogenase E1 component: aceE (F9282_13715); dihydrolipoyl dehydrogenase: lpdA; pyruvate dehydrogenase E2 component (dihydrolipoyllysine-residue acetyltransferase): aceF (F9282_13710).
  2-Oxoglutarate => Succinyl-CoA. 2-Oxoglutarate + CoA + NAD+ <=> Succinyl-CoA + CO2 + NADH + H+ (R08549, EC 1.2.1.105). Catalysed by 2-oxoglutarate dehydrogenase E1 component: sucA; dihydrolipoyl dehydrogenase: lpdA; 2-oxoglutarate dehydrogenase E2 component (dihydrolipoamide succinyltransferase): odhB.
  alpha-D-Glucose 6-phosphate <=> beta-D-Fructose 6-phosphate (R02740, EC 5.3.1.9). Catalysed by glucose-6-phosphate isomerase: F9282_17910.
  L-Serine => Ammonia + Pyruvate. L-Serine <=> Pyruvate + Ammonia (R00220, EC 4.3.1.17, 4.3.1.19). Catalysed by L-serine dehydratase: F9282_05590, F9282_11565; threonine dehydratase: ilvA (F9282_00920).
  Ammonia => Carbamoyl phosphate. ATP + Ammonia + HCO3- <=> ADP + Carbamoyl phosphate + H2O (R00150, EC 2.7.2.2). Catalysed by carbamate kinase: arcC (F9282_01765), F9282_02305, F9282_14865.
  Formate => CO2. Formate + NAD+ <=> H+ + CO2 + NADH (R00519, EC 1.17.1.9). Catalysed by formate dehydrogenase major subunit: fdnG (F9282_19760); formate dehydrogenase iron-sulfur subunit: fdxH (F9282_19080), fdxH (F9282_19755); formate dehydrogenase subunit gamma: fdoI (F9282_19085), fdoI (F9282_19750).
  D-Gluconic acid => 6-Phospho-D-gluconate. ATP + D-Gluconic acid <=> ADP + 6-Phospho-D-gluconate (R01737, EC 2.7.1.12). Catalysed by gluconokinase: gntK (F9282_17185).
  Formaldehyde => Formate. S-Formylglutathione + H2O <=> Formate + Glutathione (R00527, EC 3.1.2.12). Catalysed by S-formylglutathione hydrolase: fghA (F9282_04815).
  Formaldehyde => Formate. S-(Hydroxymethyl)glutathione + NAD+ <=> S-Formylglutathione + NADH + H+ (R06983, EC 1.1.1.284). Catalysed by S-(hydroxymethyl)glutathione dehydrogenase / alcohol dehydrogenase: F9282_04820.

[Modules complete in this genome]
  Serine biosynthesis, glycerate-3P => serine (M00020)
  Cysteine biosynthesis, serine => cysteine (M00021)
  Citrate cycle, first carbon oxidation, oxaloacetate => 2-oxoglutarate (M00010)
  Citrate cycle, second carbon oxidation, 2-oxoglutarate => oxaloacetate (M00011)
  Glyoxylate cycle (M00012)
  Glycolysis, core module involving three-carbon compounds (M00002)
  Pentose phosphate pathway (Pentose phosphate cycle) (M00004)
  PRPP biosynthesis, ribose-5P => PRPP (M00005)
  Pentose phosphate pathway, oxidative phase, glucose-6P => ribulose-5P (M00006)
  Pentose phosphate pathway, non-oxidative phase, fructose-6P => ribose-5P (M00007)
  Entner-Doudoroff pathway, glucose-6P => glyceraldehyde-3P + pyruvate (M00008)
  Citrate cycle (TCA cycle, Krebs cycle) (M00009)
  Glycine cleavage system (M00621)
  Phosphate acetyltransferase-acetate kinase pathway, acetyl-CoA => acetate (M00579)
  CAM (Crassulacean acid metabolism), dark (M00168)
  Pyruvate oxidation, pyruvate => acetyl-CoA (M00307)
